One subsystem of AGORA2 Streptococcus agalactiae GB00115, a genome-scale metabolic model of Streptococcus agalactiae GB00115, version 2.01: 7 reactions and 14 genes.

1. (2E,6E)-farnesyl-diphosphate diphosphate-lyase(alpha-farnesene-forming)
   Farnesyl diphosphate ⇌ alpha-Farnesene + Diphosphate  (cytosol)
   Genes: SAG0312_RS112600 or WP_001269902.1

2. Hydroxymethylglutaryl CoA reductase (ir), EC 1.1.1.88
   2 H+ + Hydroxymethylglutaryl-CoA + 2 NADH → CoA + (R)-mevalonate + 2 NAD+  (cytosol)
   Genes: SAG0312_RS111030

3. Mevalonate Kinase (ATP) Cytosol
   ATP + (R)-mevalonate → (R)-5-phosphonatomevalonate(3-) + ADP + H+  (cytosol)
   Genes: (SAG0312_RS110985 or WP_000659719.1) or (WP_000164273.1 or SAG0312_RS115130)

4. Phosphomevalonate Kinase, Cytosol
   (R)-5-phosphonatomevalonate(3-) + ATP → (R)-5-Diphosphomevalonate + ADP  (cytosol)
   Genes: WP_000241524.1 or SAG0312_RS110995

5. Diphosphomevalonate Decarboxylase, Cytosol
   (R)-5-Diphosphomevalonate + ATP → ADP + CO2 + Isopentenyl diphosphate + phosphate  (cytosol)
   Genes: SAG0312_RS110990 or WP_000348822.1

6. Isopentenyl-Diphosphate D-Isomerase, EC 5.3.3.2
   Isopentenyl diphosphate ⇌ Dimethylallyl diphosphate  (cytosol)
   Genes: SAG0312_RS111000

7. Hydroxymethylglutaryl CoA synthase, EC 2.3.3.10
   CoA + H+ + Hydroxymethylglutaryl-CoA ⇌ Acetoacetyl-CoA + Acetyl-CoA + H2O  (cytosol)
   Genes: WP_001244947.1 or SAG0312_RS111035

Genes: SAG0312_RS110990, WP_000348822.1, SAG0312_RS112600, WP_001269902.1, SAG0312_RS111030, WP_001244947.1, SAG0312_RS111035, SAG0312_RS111000, SAG0312_RS110985, WP_000659719.1, WP_000164273.1, SAG0312_RS115130, WP_000241524.1, SAG0312_RS110995

Subsystem: Squalene and cholesterol synthesis